EMBL GEMs Peptoniphilus lacrimalis DSM 7455: Arginine and proline metabolism
Organism: Peptoniphilus lacrimalis DSM 7455
18 reactions and 11 genes.
The model file names no subsystems; reactions are grouped by the subsystem or pathway that their identifiers have in BiGG, VMH, KEGG or MetaCyc, so a group may be only a fragment of its pathway.

1. 4-aminobutyrate transaminase (ABTA), EC 2.6.1.19
   4-Aminobutanoate + 2-Oxoglutarate -> L-Glutamate + Succinic semialdehyde  (cytosol)
   Genes: WP_019034669.1

2. N-acetylglutamate synthase (ACGS), EC 2.3.1.1
   Acetyl-CoA + L-Glutamate -> N-Acetyl-L-glutamate + Coenzyme A + H+  (cytosol)
   Genes: WP_009346262.1

3. Acetylglutamate kinase (ACGK), EC 2.7.2.8
   N-Acetyl-L-glutamate + ATP -> N-Acetyl-L-glutamyl 5-phosphate + ADP  (cytosol)
   Genes: WP_019034466.1

4. N-acetyl-g-glutamyl-phosphate reductase (AGPR), EC 1.2.1.38
   N-Acetyl-L-glutamate 5-semialdehyde + Nicotinamide adenine dinucleotide phosphate + Phosphate <-> N-Acetyl-L-glutamyl 5-phosphate + H+ + Nicotinamide adenine dinucleotide phosphate - reduced  (cytosol)
   Genes: WP_019034467.1

5. Acetylornithine transaminase (ACOTA), EC 2.6.1.11
   N2-Acetyl-L-ornithine + 2-Oxoglutarate <-> N-Acetyl-L-glutamate 5-semialdehyde + L-Glutamate  (cytosol)
   Genes: WP_019034465.1

6. N-acetylornithine deacetylase (NACODA)
   N-Acetyl-L-glutamate 5-semialdehyde + H2O -> Acetate + L-Glutamate 5-semialdehyde  (cytosol)

7. L-glutamate 5-semialdehyde dehydratase (spontaneous) (G5SADs)
   L-Glutamate 5-semialdehyde -> 1-Pyrroline-5-carboxylate + H+ + H2O  (cytosol)
   Genes: none (spontaneous)

8. Pyrroline-5-carboxylate reductase (P5CR), EC 1.5.1.2
   1-Pyrroline-5-carboxylate + 2 H+ + Nicotinamide adenine dinucleotide phosphate - reduced -> Nicotinamide adenine dinucleotide phosphate + L-Proline  (cytosol)
   Genes: WP_004826389.1

9. Pyrroline-5-carboxylate reductase(nadh) (P5CRx), EC 1.5.99.8
   1-Pyrroline-5-carboxylate + 2 H+ + Nicotinamide adenine dinucleotide - reduced -> Nicotinamide adenine dinucleotide + L-Proline  (cytosol)
   Genes: WP_004826389.1

10. Glutamate 5-kinase (GLU5K), EC 2.7.2.11
   ATP + L-Glutamate -> ADP + L-Glutamate 5-phosphate  (cytosol)
   Genes: WP_019034477.1

11. Glutamate-5-semialdehyde dehydrogenase (G5SD), EC 1.2.1.41
   L-Glutamate 5-phosphate + H+ + Nicotinamide adenine dinucleotide phosphate - reduced -> L-Glutamate 5-semialdehyde + Nicotinamide adenine dinucleotide phosphate + Phosphate  (cytosol)
   Genes: WP_019034476.1

12. Gamma-hydroxybutyrate dehydrogenase (NADH) (GHBDHx), EC 1.1.1.61
   H+ + Nicotinamide adenine dinucleotide - reduced + Succinic semialdehyde <-> Gamma-hydroxybutyrate + Nicotinamide adenine dinucleotide  (cytosol)

13. Arginine decarboxylase (ARGDC), EC 4.1.1.19
   L-Arginine + H+ -> Agmatine + CO2  (cytosol)
   Genes: WP_019034209.1

14. Agmatinase (AGMT), EC 3.5.3.11
   Agmatine + H2O -> Putrescine + Urea  (cytosol)
   Genes: WP_019034871.1

15. Ornithine carbamoyltransferase (OCBT), EC 2.1.3.3
   Carbamoyl phosphate + Ornithine <-> L-Citrulline + H+ + Phosphate  (cytosol)

16. Ornithine cyclodeaminase (ORNCD), EC 4.3.1.12
   Ornithine -> Ammonium + L-Proline  (cytosol)
   Genes: WP_019035196.1

17. Ornithine Decarboxylase (ORNDC), EC 4.1.1.17
   H+ + Ornithine -> CO2 + Putrescine  (cytosol)
   Genes: WP_019034209.1

18. Ornithine transaminase (ORNTA), EC 2.6.1.13
   2-Oxoglutarate + Ornithine -> L-Glutamate + L-Glutamate 5-semialdehyde  (cytosol)
   Genes: WP_019034465.1